Redox Metabolism in Mycobacterium avium subsp avium Env 77
Subsystem of EMBL GEMs Mycobacterium avium subsp avium Env 77, a genome-scale metabolic model of Mycobacterium avium subsp avium Env 77. It holds 7 reactions and 11 genes.
The model file names no subsystems; reactions are grouped by the subsystem or pathway that their identifiers have in BiGG, VMH, KEGG or MetaCyc, so a group may be only a fragment of its pathway.

1. Aldehyde dehydrogenase  formaldehyde  NAD, EC 1.2.1.46
   Formaldehyde + H2O + NAD+ => Formate + 2 H+ + NADH  (cytosol)
   Genes: WP_019735019.1 or WP_019735822.1 or WP_019735938.1 or WP_019736913.1

2. BMNMSHS
   Mycothiol (reduced) + Bimane => 2 H+ + Bimane conjugated mycothiol (mtb)  (cytosol)

3. Cys-1D-myo-inositol 2-deoxy-D-glucopyranoside synthase
   ATP + L-Cysteine + 1D-myo-inositol 2-deoxy-D-glucopyranoside => AMP + 2 H+ + Diphosphate + Cys-1D-myo-inositol 2-deoxy-D-glucopyranoside  (cytosol)
   Genes: WP_019739057.1

4. CYTBD2
   2 H+ [cytosol] + Menaquinol 8 [cytosol] + 0.5 O2 [cytosol] => H2O [cytosol] + Menaquinone 8 [cytosol] + 2 H+ [extracellular space]
   Genes: WP_019736631.1 and WP_019736632.1 and WP_019736633.1 and WP_043338300.1

5. Formyl coa hydrolase, EC 3.1.2.10
   Formyl-CoA + H2O => CoA + Formate + H+  (cytosol)
   Genes: WP_019736433.1

6. MYCTR
   NADP+ + 2 Mycothiol (reduced) <=> H+ + NADPH + Mycothiol (oxidized - dimer)  (cytosol)
   Genes: WP_019738343.1

7. MYCTR2
   Oxidized glutathione + 2 Mycothiol (reduced) <=> 2 Reduced glutathione + Mycothiol (oxidized - dimer)  (cytosol)
   Genes: WP_019738343.1

Genes: WP_019735019.1, WP_019735822.1, WP_019735938.1, WP_019736913.1, WP_019739057.1, WP_019736631.1, WP_019736632.1, WP_019736633.1, WP_043338300.1, WP_019736433.1, WP_019738343.1